One subsystem of BF_LR (itsamit/BovineGut), a genome-scale metabolic model of an organism or community that the file does not name: 170 reactions and 93 genes.
The model file names no subsystems; reactions are grouped by the subsystem or pathway that their identifiers have in BiGG, VMH, KEGG or MetaCyc, so a group may be only a fragment of its pathway.

1. Transport of dicarboxylates extracellular, EC 2.A.56.-.-
   H+ [extracellular space] + Fumarate [extracellular space] <-> Fumarate [c0bf] + H+ [c0bf]
   Genes: fig|6666666.1032887.peg.688 or fig|6666666.1032887.peg.684

2. Transport of succinate extracellular, EC 2.A.56.-.-
   Succinate [extracellular space] + H+ [extracellular space] <-> Succinate [c0bf] + H+ [c0bf]
   Genes: fig|6666666.1032887.peg.688 or fig|6666666.1032887.peg.684

3. L-methionine R-oxide transport via ABC system
   L-methionine R-oxide [extracellular space] + H2O [c0bf] + ATP [c0bf] -> L-methionine R-oxide [c0bf] + ADP [c0bf] + Phosphate [c0bf] + H+ [c0bf]
   Genes: unknown gene and (fig|6666666.1032887.peg.721 or fig|6666666.1032887.peg.3148) and (fig|6666666.1032887.peg.722 or fig|6666666.1032887.peg.3147)

4. Lead (Pb+2) ABC transporter
   Pb [c0bf] + H2O [c0bf] + ATP [c0bf] -> Pb [extracellular space] + ADP [c0bf] + Phosphate [c0bf] + H+ [c0bf]
   Genes: fig|6666666.1032887.peg.3184 or fig|6666666.1032887.peg.83 or fig|6666666.1032887.peg.1150 or fig|6666666.1032887.peg.3390

5. oligopeptide transporting ATPase, EC 3.6.3.23, 3.A.1.5.-
   L-alanylglycine [extracellular space] + H2O [c0bf] + ATP [c0bf] -> L-alanylglycine [c0bf] + ADP [c0bf] + Phosphate [c0bf] + H+ [c0bf]
   Genes: fig|6666666.1032887.peg.2751

6. Dipeptide transport via ABC system (ala-thr), EC 3.A.1.5.-
   ala-L-Thr-L [extracellular space] + H2O [c0bf] + ATP [c0bf] -> ala-L-Thr-L [c0bf] + ADP [c0bf] + Phosphate [c0bf] + H+ [c0bf]
   Genes: fig|6666666.1032887.peg.2751

7. Dipeptide transport via ABC system (ala-glu), EC 3.A.1.5.-
   ala-L-glu-L [extracellular space] + H2O [c0bf] + ATP [c0bf] -> ala-L-glu-L [c0bf] + ADP [c0bf] + Phosphate [c0bf] + H+ [c0bf]
   Genes: fig|6666666.1032887.peg.2751

8. salicin transport via PEP:Pyr PTS
   Salicin [extracellular space] + Phosphoenolpyruvate [c0bf] <-> Salicin-6P [c0bf] + Pyruvate [c0bf]
   Genes: unknown gene and (fig|6666666.1032887.peg.602) and unknown genes

9. D-glucosamine transport via PEP:Pyr PTS
   GLUM [extracellular space] + Phosphoenolpyruvate [c0bf] <-> D-Glucosamine phosphate [c0bf] + Pyruvate [c0bf]
   Genes: unknown gene and (fig|6666666.1032887.peg.602)

10. D-fructose transport via PEP:Pyr PTS
   D-Fructose [extracellular space] + Phosphoenolpyruvate [c0bf] <-> D-fructose-1-phosphate [c0bf] + Pyruvate [c0bf]
   Genes: (fig|6666666.1032887.peg.600) and (fig|6666666.1032887.peg.602) and (fig|6666666.1032887.peg.600) and unknown gene and (fig|6666666.1032887.peg.600)

11. mannitol transport via PEP:Pyr PTS
   D-Mannitol [extracellular space] + Phosphoenolpyruvate [c0bf] <-> D-mannitol-1-phosphate [c0bf] + Pyruvate [c0bf]
   Genes: unknown genes and (fig|6666666.1032887.peg.602)

12. maltose transport via PEP:Pyr PTS
   Maltose [extracellular space] + Phosphoenolpyruvate [c0bf] <-> maltose-6-phosphate [c0bf] + Pyruvate [c0bf]
   Genes: unknown genes and (fig|6666666.1032887.peg.602)

13. sucrose transport via PEP:Pyr PTS
   Sucrose [extracellular space] + Phosphoenolpyruvate [c0bf] <-> 6-Phosphosucrose [c0bf] + Pyruvate [c0bf]
   Genes: unknown genes and (fig|6666666.1032887.peg.602) and unknown gene

14. Galactitol transport via PEP:Pyr PTS
   Dulcose [extracellular space] + Phosphoenolpyruvate [c0bf] <-> Galactitol 1-phosphate [c0bf] + Pyruvate [c0bf]
   Genes: (fig|6666666.1032887.peg.602) and unknown genes

15. N-Acetyl-D-glucosamine transport via PEP:Pyr PTS
   N-Acetyl-D-glucosamine [extracellular space] + Phosphoenolpyruvate [c0bf] <-> Pyruvate [c0bf] + N-Acetyl-D-glucosamine 6-phosphate [c0bf]
   Genes: unknown gene and (fig|6666666.1032887.peg.602) and unknown genes

16. arbutin transport via PEP:Pyr PTS
   Ursin [extracellular space] + Phosphoenolpyruvate [c0bf] <-> Arbutin-6P [c0bf] + Pyruvate [c0bf]
   Genes: unknown genes and (fig|6666666.1032887.peg.602) and unknown genes

17. D-sorbitol transport via PEP:Pyr PTS
   Sorbitol [extracellular space] + Phosphoenolpyruvate [c0bf] <-> Sorbitol 6-phosphate [c0bf] + Pyruvate [c0bf]
   Genes: unknown genes and (fig|6666666.1032887.peg.602) and unknown gene

18. D-mannose transport via PEP:Pyr PTS
   D-Mannose [extracellular space] + Phosphoenolpyruvate [c0bf] <-> D-mannose-6-phosphate [c0bf] + Pyruvate [c0bf]
   Genes: unknown gene and (fig|6666666.1032887.peg.602) and unknown genes

19. trehalose transport via PEP:Pyr PTS
   TRHL [extracellular space] + Phosphoenolpyruvate [c0bf] <-> Trehalose 6-phosphate [c0bf] + Pyruvate [c0bf]
   Genes: unknown gene and (fig|6666666.1032887.peg.602) and unknown genes

20. Na plus Proline L symporter
   L-Proline [extracellular space] + Na+ [extracellular space] <-> L-Proline [c0bf] + Na+ [c0bf]
   Genes: fig|6666666.1032887.peg.2502 or fig|6666666.1032887.peg.822

21. Cadmium translocating P type ATPase, EC 3.6.3.3, 3.6.3.46, 3.A.3.-.-
   Cd2+ [c0bf] + H2O [c0bf] + ATP [c0bf] -> Cd2+ [extracellular space] + ADP [c0bf] + Phosphate [c0bf] + H+ [c0bf]
   Genes: fig|6666666.1032887.peg.1150 or fig|6666666.1032887.peg.3390 or fig|6666666.1032887.peg.3184 or fig|6666666.1032887.peg.83

22. Cob(1)alamin transport via ABC system, EC 3.6.3.33
   Cbl [extracellular space] + H2O [c0bf] + ATP [c0bf] -> Cbl [c0bf] + ADP [c0bf] + Phosphate [c0bf] + H+ [c0bf]
   Genes: unknown gene and (fig|6666666.1032887.peg.3694 or fig|6666666.1032887.peg.2175) and (fig|6666666.1032887.peg.2180) and unknown gene

23. H2Ot5
   H2O [c0bf] -> H2O [extracellular space]
   Genes: unknown gene

24. Na plus glutamate symport
   L-Glutamate [extracellular space] + Na+ [extracellular space] <-> L-Glutamate [c0bf] + Na+ [c0bf]
   Genes: fig|6666666.1032887.peg.1796

25. chromate transport out via proton antiport, EC 2.A.51.-.-
   chromate [c0bf] + H+ [extracellular space] <-> chromate [extracellular space] + H+ [c0bf]
   Genes: fig|6666666.1032887.peg.1253

26. oligopeptide transporting ATPase, EC 3.6.3.23, 3.A.1.5.-
   Cys-Gly [extracellular space] + H2O [c0bf] + ATP [c0bf] -> Cys-Gly [c0bf] + ADP [c0bf] + Phosphate [c0bf] + H+ [c0bf]
   Genes: fig|6666666.1032887.peg.2751

27. Ammonia transport via diffusion
   NH3 [extracellular space] <-> NH3 [c0bf]
   Genes: fig|6666666.1032887.peg.3920 or fig|6666666.1032887.peg.2758

28. NMN permease
   Nicotinamide ribonucleotide [extracellular space] <-> Nicotinamide ribonucleotide [c0bf]
   Genes: fig|6666666.1032887.peg.2290

29. oligopeptide transporting ATPase, EC 3.6.3.23, 3.A.1.5.-
   Gly-Met [extracellular space] + H2O [c0bf] + ATP [c0bf] -> Gly-Met [c0bf] + ADP [c0bf] + Phosphate [c0bf] + H+ [c0bf]
   Genes: fig|6666666.1032887.peg.2751

30. phosphate transporting ATPase, EC 3.6.3.27, 3.A.1.7.-, 7.3.2.1
   Phosphate [extracellular space] + H2O [c0bf] + ATP [c0bf] <-> ADP [c0bf] + 2 Phosphate [c0bf] + H+ [c0bf]
   Genes: (fig|6666666.1032887.peg.1144) and unknown genes

31. nonpolar amino acid transporting ATPase, EC 3.6.3.22
   L-Methionine [extracellular space] + H2O [c0bf] + ATP [c0bf] -> L-Methionine [c0bf] + ADP [c0bf] + Phosphate [c0bf] + H+ [c0bf]
   Genes: unknown gene and (fig|6666666.1032887.peg.3148 or fig|6666666.1032887.peg.721) and (fig|6666666.1032887.peg.722 or fig|6666666.1032887.peg.3147)

32. zinc transport via ABC system, EC 3.A.1.15.-, 7.2.2.s
   Zn2+ [extracellular space] + H2O [c0bf] + ATP [c0bf] -> Zn2+ [c0bf] + ADP [c0bf] + Phosphate [c0bf] + H+ [c0bf]
   Genes: (fig|6666666.1032887.peg.739) and unknown genes

33. oligopeptide transporting ATPase, EC 3.6.3.23, 3.A.1.5.-
   ala-L-asp-L [extracellular space] + H2O [c0bf] + ATP [c0bf] -> ala-L-asp-L [c0bf] + ADP [c0bf] + Phosphate [c0bf] + H+ [c0bf]
   Genes: fig|6666666.1032887.peg.2751

34. Gly-Phe ABC transporters, EC 3.A.1.5.-
   Gly-Phe [extracellular space] + H2O [c0bf] + ATP [c0bf] -> ADP [c0bf] + Phosphate [c0bf] + H+ [c0bf] + Gly-Phe [c0bf]
   Genes: fig|6666666.1032887.peg.2751

35. D-xylose transport in via proton symport
   Xylose [extracellular space] + H+ [extracellular space] <-> H+ [c0bf] + Xylose [c0bf]
   Genes: fig|6666666.1032887.peg.1934

36. D methionine transport via ABC system, EC 7.4.2.j
   D-Methionine [extracellular space] + H2O [c0bf] + ATP [c0bf] -> D-Methionine [c0bf] + ADP [c0bf] + Phosphate [c0bf] + H+ [c0bf]
   Genes: (fig|6666666.1032887.peg.3147 or fig|6666666.1032887.peg.722) and unknown gene and (fig|6666666.1032887.peg.3148 or fig|6666666.1032887.peg.721)

37. Gly-Cys ABC transporters, EC 3.A.1.5.-
   Gly-Cys [extracellular space] + H2O [c0bf] + ATP [c0bf] -> ADP [c0bf] + Phosphate [c0bf] + H+ [c0bf] + Gly-Cys [c0bf]
   Genes: fig|6666666.1032887.peg.2751

38. oligopeptide transporting ATPase, EC 3.6.3.23, 3.A.1.5.-
   Gly-Gln [extracellular space] + H2O [c0bf] + ATP [c0bf] -> ADP [c0bf] + Phosphate [c0bf] + H+ [c0bf] + Gly-Gln [c0bf]
   Genes: fig|6666666.1032887.peg.2751

39. riboflavin transport in via proton symport
   Riboflavin [extracellular space] + H+ [extracellular space] <-> H+ [c0bf] + Riboflavin [c0bf]
   Genes: fig|6666666.1032887.peg.1306

40. L arabinose transport via ABC system
   L-Arabinose [extracellular space] + H2O [c0bf] + ATP [c0bf] -> ADP [c0bf] + Phosphate [c0bf] + H+ [c0bf] + L-Arabinose [c0bf]
   Genes: fig|6666666.1032887.peg.1972

41. ATP phosphohydrolase disaccharide importing, EC 3.6.3.18
   Amylotriose [extracellular space] + H2O [c0bf] + ATP [c0bf] -> Amylotriose [c0bf] + ADP [c0bf] + Phosphate [c0bf] + H+ [c0bf]
   Genes: unknown gene and (fig|6666666.1032887.peg.1972) and (fig|6666666.1032887.peg.2981 or fig|6666666.1032887.peg.1812 or fig|6666666.1032887.peg.857 or fig|6666666.1032887.peg.2189 or fig|6666666.1032887.peg.525) and unknown gene

42. ATP phosphohydrolase vitamin B12 importing, EC 3.6.3.33
   Vitamin B12r [extracellular space] + H2O [c0bf] + ATP [c0bf] -> Vitamin B12r [c0bf] + ADP [c0bf] + Phosphate [c0bf] + H+ [c0bf]
   Genes: (fig|6666666.1032887.peg.2180) and (fig|6666666.1032887.peg.2175 or fig|6666666.1032887.peg.3694) and unknown gene

43. monosaccharide transporting ATPase, EC 3.6.3.17
   Thyminose [extracellular space] + H2O [c0bf] + ATP [c0bf] -> Thyminose [c0bf] + ADP [c0bf] + Phosphate [c0bf] + H+ [c0bf]
   Genes: unknown genes and (fig|6666666.1032887.peg.3711)

44. Maltose-ABC transport, EC 3.6.3.18, 3.6.3.19, 3.A.1.1.-
   H2O [c0bf] + ATP [c0bf] + Maltose [extracellular space] -> ADP [c0bf] + Phosphate [c0bf] + H+ [c0bf] + Maltose [c0bf]
   Genes: fig|6666666.1032887.peg.1972 or fig|6666666.1032887.peg.1972 or (unknown gene and (fig|6666666.1032887.peg.857 or fig|6666666.1032887.peg.1812 or fig|6666666.1032887.peg.525 or fig|6666666.1032887.peg.2189 or fig|6666666.1032887.peg.2981) and unknown gene)

45. Arsenate transporter
   Arsenate [c0bf] -> Arsenate [extracellular space]
   Genes: fig|6666666.1032887.peg.453

46. Gly-Try ABC transporters, EC 3.A.1.5.-
   Gly-Tyr [extracellular space] + H2O [c0bf] + ATP [c0bf] -> ADP [c0bf] + Phosphate [c0bf] + H+ [c0bf] + Gly-Tyr [c0bf]
   Genes: fig|6666666.1032887.peg.2751

47. ATP phosphohydrolase ferric ion transporting, EC 3.6.3.30, 7.2.2.e
   fe3 [extracellular space] + H2O [c0bf] + ATP [c0bf] -> fe3 [c0bf] + ADP [c0bf] + Phosphate [c0bf] + H+ [c0bf]
   Genes: unknown gene

48. Proton sodium antiport
   H+ [c0bf] + Na+ [extracellular space] <-> H+ [extracellular space] + Na+ [c0bf]
   Genes: fig|6666666.1032887.peg.3504 or fig|6666666.1032887.peg.1963 or fig|6666666.1032887.peg.2001 or ((fig|6666666.1032887.peg.2001 or fig|6666666.1032887.peg.1963 or fig|6666666.1032887.peg.3504) and unknown gene)

49. cobalt transport in/out via permease (no H+)
   Co2+ [c0bf] <-> Co2+ [extracellular space]
   Genes: fig|6666666.1032887.peg.1992

50. cobalt transport in/out via permease (no H+)
   Co2+ [c0lr] <-> Co2+ [extracellular space]
   Genes: fig|6666666.1104740.peg.1951

51. L-methionine S-oxide transport via ABC system
   L-Methionine S-oxide [extracellular space] + H2O [c0bf] + ATP [c0bf] -> L-Methionine S-oxide [c0bf] + ADP [c0bf] + Phosphate [c0bf] + H+ [c0bf]
   Genes: (fig|6666666.1032887.peg.3147 or fig|6666666.1032887.peg.722) and (fig|6666666.1032887.peg.3148 or fig|6666666.1032887.peg.721) and unknown gene

52. Mercury (Hg+2) ABC transporter
   Hg2+ [c0bf] + H2O [c0bf] + ATP [c0bf] -> Hg2+ [extracellular space] + ADP [c0bf] + Phosphate [c0bf] + H+ [c0bf]
   Genes: fig|6666666.1032887.peg.83 or fig|6666666.1032887.peg.3184 or fig|6666666.1032887.peg.3390 or fig|6666666.1032887.peg.1150

53. oligopeptide transporting ATPase, EC 3.6.3.23, 3.A.1.5.-
   Ala-Leu [extracellular space] + H2O [c0bf] + ATP [c0bf] -> ADP [c0bf] + Phosphate [c0bf] + H+ [c0bf] + Ala-Leu [c0bf]
   Genes: fig|6666666.1032887.peg.2751

54. oligopeptide transporting ATPase, EC 3.6.3.23
   gly-asp-L [extracellular space] + H2O [c0bf] + ATP [c0bf] -> ADP [c0bf] + Phosphate [c0bf] + H+ [c0bf] + gly-asp-L [c0bf]
   Genes: fig|6666666.1032887.peg.2751

55. D glucose transport via PEP Pyr PTS
   D-Glucose [extracellular space] + Phosphoenolpyruvate [c0bf] -> Pyruvate [c0bf] + D-glucose-6-phosphate [c0bf]
   Genes: (fig|6666666.1032887.peg.602) and unknown genes Closed in the default model.

56. phosphate transport inout via three Na plus symporter, EC 2.A.58.-.-
   Phosphate [extracellular space] + 3 Na+ [extracellular space] <-> Phosphate [c0bf] + 3 Na+ [c0bf]
   Genes: fig|6666666.1032887.peg.3260

57. Hypoxanthine ion-coupled transport
   HYXN [extracellular space] + H+ [extracellular space] <-> H+ [c0bf] + HYXN [c0bf]
   Genes: fig|6666666.1032887.peg.523

58. Dipeptide transport via ABC system (gly-pro-L), EC 3.A.1.5.-
   gly-pro-L [extracellular space] + H2O [c0bf] + ATP [c0bf] -> ADP [c0bf] + Phosphate [c0bf] + H+ [c0bf] + gly-pro-L [c0bf]
   Genes: fig|6666666.1032887.peg.2751

59. sulfate transport in via proton symport, EC 2.A.53.-.-
   Sulfate [extracellular space] + H+ [extracellular space] <-> Sulfate [c0bf] + H+ [c0bf]
   Genes: fig|6666666.1032887.peg.3135

60. maltohexaose transport via ABC system
   Maltohexaose [extracellular space] + H2O [c0bf] + ATP [c0bf] -> ADP [c0bf] + Phosphate [c0bf] + H+ [c0bf] + Maltohexaose [c0bf]
   Genes: fig|6666666.1032887.peg.1972 or fig|6666666.1032887.peg.525 or fig|6666666.1032887.peg.2189 or fig|6666666.1032887.peg.857 or fig|6666666.1032887.peg.1812 or fig|6666666.1032887.peg.2981

61. Gly-Leu ABC transporters, EC 3.A.1.5.-
   Gly-Leu [extracellular space] + H2O [c0bf] + ATP [c0bf] -> ADP [c0bf] + Phosphate [c0bf] + H+ [c0bf] + Gly-Leu [c0bf]
   Genes: fig|6666666.1032887.peg.2751

62. Biotin ABC transporter
   BIOT [extracellular space] + H2O [c0bf] + ATP [c0bf] -> BIOT [c0bf] + ADP [c0bf] + Phosphate [c0bf] + H+ [c0bf]
   Genes: fig|6666666.1032887.peg.1470

63. potassium transport out via proton antiport, EC 2.A.37.-.-
   K+ [c0bf] + H+ [extracellular space] <-> K+ [extracellular space] + H+ [c0bf]
   Genes: fig|6666666.1032887.peg.682

64. O2 transport via diffusion
   O2 [extracellular space] <-> O2 [c0bf]
   Genes: unknown gene

65. Vitamin ABC transport
   Vitamin B12 [extracellular space] + H2O [c0bf] + ATP [c0bf] -> Vitamin B12 [c0bf] + ADP [c0bf] + Phosphate [c0bf] + H+ [c0bf]
   Genes: (fig|6666666.1032887.peg.2180) and (fig|6666666.1032887.peg.3694 or fig|6666666.1032887.peg.2175) and unknown gene

66. Dipeptide transport via ABC system (gly-glu)
   gly-glu-L [extracellular space] + H2O [c0bf] + ATP [c0bf] -> ADP [c0bf] + Phosphate [c0bf] + H+ [c0bf] + gly-glu-L [c0bf]
   Genes: fig|6666666.1032887.peg.2751

67. oligopeptide transporting ATPase, EC 3.6.3.23, 3.A.1.5.-
   Ala-Gln [extracellular space] + H2O [c0bf] + ATP [c0bf] -> ADP [c0bf] + Phosphate [c0bf] + H+ [c0bf] + Ala-Gln [c0bf]
   Genes: fig|6666666.1032887.peg.2751

68. Uracil permease, EC 2.A.40.-.-
   Uracil [extracellular space] + H+ [extracellular space] <-> H+ [c0bf] + Uracil [c0bf]
   Genes: fig|6666666.1032887.peg.2816

69. Dipeptide transport via ABC system (met-ala), EC 3.A.1.5.-
   met-L-ala-L [extracellular space] + H2O [c0bf] + ATP [c0bf] -> ADP [c0bf] + Phosphate [c0bf] + H+ [c0bf] + met-L-ala-L [c0bf]
   Genes: fig|6666666.1032887.peg.2751

70. Dipeptide transport via ABC system (gly-asn), EC 3.A.1.5.-
   gly-asn-L [extracellular space] + H2O [c0bf] + ATP [c0bf] -> gly-asn-L [c0bf] + ADP [c0bf] + Phosphate [c0bf] + H+ [c0bf]
   Genes: fig|6666666.1032887.peg.2751

71. oligopeptide transporting ATPase, EC 3.6.3.23, 3.A.1.5.-
   Ala-His [extracellular space] + H2O [c0bf] + ATP [c0bf] -> ADP [c0bf] + Phosphate [c0bf] + H+ [c0bf] + Ala-His [c0bf]
   Genes: fig|6666666.1032887.peg.2751

72. CO2 transporter via diffusion
   CO2 [extracellular space] <-> CO2 [c0bf]
   Genes: unknown gene

73. D-Glucose-ABC transport, EC 7.5.2.-
   H2O [c0bf] + ATP [c0bf] + D-Glucose [extracellular space] -> ADP [c0bf] + Phosphate [c0bf] + D-Glucose [c0bf] + H+ [c0bf]
   Genes: fig|6666666.1032887.peg.1972 Closed in the default model.

74. rxn Glucose TRANS 2
   D-Glucose [extracellular space] <-> D-Glucose [c0bf]

75. Menaquinone transport
   Menaquinone 7 [extracellular space] -> Menaquinone 7 [c0bf]
   Genes: unknown gene

76. manganese transport in via proton symport, EC 2.A.55.-.-
   Mn2+ [extracellular space] + H+ [extracellular space] -> Mn2+ [c0bf] + H+ [c0bf]
   Genes: unknown gene

77. Octadecanoate transport via proton symport
   ocdca [extracellular space] + H+ [extracellular space] -> H+ [c0bf] + ocdca [c0bf]
   Genes: unknown gene

78. Pantothenate sodium symporter
   PAN [extracellular space] + Na+ [extracellular space] -> PAN [c0bf] + Na+ [c0bf]
   Genes: unknown gene

79. Branched chain amino acid:H+ symporter (Isoleucine)
   L-Isoleucine [extracellular space] + H+ [extracellular space] -> L-Isoleucine [c0bf] + H+ [c0bf]
   Genes: unknown gene

80. L-tryptophan transport in via proton symport, EC 2.A.3.1.-
   L-Tryptophan [extracellular space] + H+ [extracellular space] -> H+ [c0bf] + L-Tryptophan [c0bf]
   Genes: unknown gene

81. spermidine transport via ABC system, EC 3.6.3.31
   Spermidine [extracellular space] + H2O [c0bf] + ATP [c0bf] -> ADP [c0bf] + Spermidine [c0bf] + H+ [c0bf] + Phosphate [c0bf]
   Genes: unknown gene

82. calcium transport in/out via proton antiporter, EC 2.A.19.-.-
   Ca2+ [extracellular space] + H+ [c0bf] -> Ca2+ [c0bf] + H+ [extracellular space]
   Genes: unknown gene

83. Thiamine transporter
   Thiamin [extracellular space] + H+ [extracellular space] -> H+ [c0bf] + Thiamin [c0bf]
   Genes: unknown gene

84. M-diaminopimelic acid ABC transport, EC 7.4.2.-
   meso-2,6-Diaminopimelate [extracellular space] + H2O [c0bf] + ATP [c0bf] -> ADP [c0bf] + meso-2,6-Diaminopimelate [c0bf] + H+ [c0bf] + Phosphate [c0bf]
   Genes: unknown gene

85. folate transport via proton simport
   Folate [extracellular space] + H+ [extracellular space] -> Folate [c0bf] + H+ [c0bf]
   Genes: unknown gene

86. chlorideion transport out via diffusion
   Cl- [extracellular space] -> Cl- [c0bf]
   Genes: unknown gene

87. Heme transport via ABC system
   Heme [extracellular space] + H2O [c0bf] + ATP [c0bf] -> ADP [c0bf] + Heme [c0bf] + H+ [c0bf] + Phosphate [c0bf]
   Genes: unknown gene

88. Butyrate transport via proton symport, reversible
   H+ [c0bf] + Butyrate [c0bf] -> Butyrate [extracellular space] + H+ [extracellular space]

89. rxn N2 TRANS 2
   N2 [extracellular space] <-> N2 [c0bf]

90. rxn CELB TRANS 2
   CELB [extracellular space] -> CELB [c0bf] Closed in the default model.

91. L-methionine R-oxide transport via ABC system
   H2O [c0lr] + ATP [c0lr] + L-methionine R-oxide [extracellular space] -> L-methionine R-oxide [c0lr] + ADP [c0lr] + Phosphate [c0lr] + H+ [c0lr]
   Genes: (fig|6666666.1104740.peg.697 or fig|6666666.1104740.peg.436) and (fig|6666666.1104740.peg.434 or fig|6666666.1104740.peg.698) and unknown gene

92. Lead (Pb+2) ABC transporter
   Pb [c0lr] + H2O [c0lr] + ATP [c0lr] -> ADP [c0lr] + Phosphate [c0lr] + H+ [c0lr] + Pb [extracellular space]
   Genes: fig|6666666.1104740.peg.342 or fig|6666666.1104740.peg.1180 or fig|6666666.1104740.peg.1206 or fig|6666666.1104740.peg.1382

93. glycine transport in/out via proton symport, EC 2.A.3.1.-
   Glycine [extracellular space] + H+ [extracellular space] <-> Glycine [c0lr] + H+ [c0lr]
   Genes: fig|6666666.1104740.peg.1874 or fig|6666666.1104740.peg.1008 or fig|6666666.1104740.peg.1492 or fig|6666666.1104740.peg.912 or fig|6666666.1104740.peg.1875

94. salicin transport via PEP:Pyr PTS
   Phosphoenolpyruvate [c0lr] + Salicin [extracellular space] <-> Salicin-6P [c0lr] + Pyruvate [c0lr]
   Genes: unknown genes and (fig|6666666.1104740.peg.1959) and unknown genes

95. D-glucosamine transport via PEP:Pyr PTS
   Phosphoenolpyruvate [c0lr] + GLUM [extracellular space] <-> D-Glucosamine phosphate [c0lr] + Pyruvate [c0lr]
   Genes: (fig|6666666.1104740.peg.1959) and unknown gene

96. D-fructose transport via PEP:Pyr PTS
   Phosphoenolpyruvate [c0lr] + D-Fructose [extracellular space] <-> D-fructose-1-phosphate [c0lr] + Pyruvate [c0lr]
   Genes: (fig|6666666.1104740.peg.1694) and (fig|6666666.1104740.peg.1959) and (fig|6666666.1104740.peg.1694) and (fig|6666666.1104740.peg.1694) and unknown gene

97. mannitol transport via PEP:Pyr PTS
   Phosphoenolpyruvate [c0lr] + D-Mannitol [extracellular space] <-> D-mannitol-1-phosphate [c0lr] + Pyruvate [c0lr]
   Genes: unknown genes and (fig|6666666.1104740.peg.1959) and unknown genes

98. maltose transport via PEP:Pyr PTS
   Phosphoenolpyruvate [c0lr] + Maltose [extracellular space] <-> maltose-6-phosphate [c0lr] + Pyruvate [c0lr]
   Genes: (fig|6666666.1104740.peg.1959) and unknown gene and (fig|6666666.1104740.peg.174) and (fig|6666666.1104740.peg.174)

99. sucrose transport via PEP:Pyr PTS
   Phosphoenolpyruvate [c0lr] + Sucrose [extracellular space] <-> 6-Phosphosucrose [c0lr] + Pyruvate [c0lr]
   Genes: (fig|6666666.1104740.peg.170) and (fig|6666666.1104740.peg.1959) and (fig|6666666.1104740.peg.170) and unknown gene

100. Galactitol transport via PEP:Pyr PTS
   Phosphoenolpyruvate [c0lr] + Dulcose [extracellular space] <-> Galactitol 1-phosphate [c0lr] + Pyruvate [c0lr]
   Genes: unknown genes and (fig|6666666.1104740.peg.1959) and unknown gene

101. N-Acetyl-D-glucosamine transport via PEP:Pyr PTS
   Phosphoenolpyruvate [c0lr] + N-Acetyl-D-glucosamine [extracellular space] <-> Pyruvate [c0lr] + N-Acetyl-D-glucosamine 6-phosphate [c0lr]
   Genes: unknown gene and (fig|6666666.1104740.peg.1959) and unknown genes

102. arbutin transport via PEP:Pyr PTS
   Phosphoenolpyruvate [c0lr] + Ursin [extracellular space] <-> Arbutin-6P [c0lr] + Pyruvate [c0lr]
   Genes: unknown genes and (fig|6666666.1104740.peg.1959) and unknown genes

103. D-sorbitol transport via PEP:Pyr PTS
   Phosphoenolpyruvate [c0lr] + Sorbitol [extracellular space] <-> Sorbitol 6-phosphate [c0lr] + Pyruvate [c0lr]
   Genes: unknown genes and (fig|6666666.1104740.peg.1959) and unknown gene and (fig|6666666.1104740.peg.1862)

104. D-mannose transport via PEP:Pyr PTS
   Phosphoenolpyruvate [c0lr] + D-Mannose [extracellular space] <-> D-mannose-6-phosphate [c0lr] + Pyruvate [c0lr]
   Genes: fig|6666666.1104740.peg.1757 or (unknown gene and (fig|6666666.1104740.peg.1959) and (fig|6666666.1104740.peg.1756) and (fig|6666666.1104740.peg.1755 or fig|6666666.1104740.peg.1753 or fig|6666666.1104740.peg.1754) and (fig|6666666.1104740.peg.1755 or fig|6666666.1104740.peg.1754))

105. trehalose transport via PEP:Pyr PTS
   Phosphoenolpyruvate [c0lr] + TRHL [extracellular space] <-> Trehalose 6-phosphate [c0lr] + Pyruvate [c0lr]
   Genes: unknown genes and (fig|6666666.1104740.peg.1959) and unknown gene

106. Cadmium translocating P type ATPase, EC 3.6.3.3, 3.6.3.46, 3.A.3.-.-
   Cd2+ [c0lr] + H2O [c0lr] + ATP [c0lr] -> ADP [c0lr] + Phosphate [c0lr] + H+ [c0lr] + Cd2+ [extracellular space]
   Genes: fig|6666666.1104740.peg.1180 or fig|6666666.1104740.peg.342 or fig|6666666.1104740.peg.1382 or fig|6666666.1104740.peg.1206

107. ATP phosphohydrolase glycerol 3 phosphate importing, EC 3.6.3.20, 7.6.2.j
   Glycerol-3-phosphate [extracellular space] + H2O [c0lr] + ATP [c0lr] -> ADP [c0lr] + Phosphate [c0lr] + H+ [c0lr] + Glycerol-3-phosphate [c0lr]
   Genes: fig|6666666.1104740.peg.428 or fig|6666666.1104740.peg.429

108. H2Ot5
   H2O [c0lr] <-> H2O [extracellular space]
   Genes: unknown gene

109. Ammonia transport via diffusion
   NH3 [extracellular space] <-> NH3 [c0lr]
   Genes: fig|6666666.1104740.peg.1935

110. arginine/ornithine antiporter
   L-Arginine [extracellular space] + Ornithine [c0lr] <-> Ornithine [extracellular space] + L-Arginine [c0lr]
   Genes: fig|6666666.1104740.peg.1427 or fig|6666666.1104740.peg.1428

111. phosphate transporting ATPase, EC 3.6.3.27, 3.A.1.7.-, 7.3.2.1
   H2O [c0lr] + ATP [c0lr] + Phosphate [extracellular space] -> ADP [c0lr] + 2 Phosphate [c0lr] + H+ [c0lr]
   Genes: unknown gene and (fig|6666666.1104740.peg.1887) and unknown genes Closed in the default model.

112. nonpolar amino acid transporting ATPase, EC 3.6.3.22
   H2O [c0lr] + ATP [c0lr] + L-Methionine [extracellular space] -> L-Methionine [c0lr] + ADP [c0lr] + Phosphate [c0lr] + H+ [c0lr]
   Genes: (fig|6666666.1104740.peg.698 or fig|6666666.1104740.peg.434) and unknown gene and (fig|6666666.1104740.peg.697 or fig|6666666.1104740.peg.436)

113. zinc transport via ABC system, EC 3.A.1.15.-, 7.2.2.s
   H2O [c0lr] + ATP [c0lr] + Zn2+ [extracellular space] -> Zn2+ [c0lr] + ADP [c0lr] + Phosphate [c0lr] + H+ [c0lr]
   Genes: unknown genes and (fig|6666666.1104740.peg.147)

114. D serine transport via proton symport, EC 2.A.3.1.-
   D-Serine [extracellular space] + H+ [extracellular space] <-> D-Serine [c0lr] + H+ [c0lr]
   Genes: fig|6666666.1104740.peg.1492 or fig|6666666.1104740.peg.912 or fig|6666666.1104740.peg.1008 or fig|6666666.1104740.peg.1875 or fig|6666666.1104740.peg.1874

115. SERt2, EC 2.A.42.-.-
   L-Serine [extracellular space] + H+ [extracellular space] <-> L-Serine [c0lr] + H+ [c0lr]
   Genes: fig|6666666.1104740.peg.1874 or fig|6666666.1104740.peg.1492 or fig|6666666.1104740.peg.1008 or fig|6666666.1104740.peg.912 or fig|6666666.1104740.peg.1875

116. D methionine transport via ABC system, EC 7.4.2.j
   H2O [c0lr] + ATP [c0lr] + D-Methionine [extracellular space] -> D-Methionine [c0lr] + ADP [c0lr] + Phosphate [c0lr] + H+ [c0lr]
   Genes: unknown gene and (fig|6666666.1104740.peg.434 or fig|6666666.1104740.peg.698) and (fig|6666666.1104740.peg.436 or fig|6666666.1104740.peg.697)

117. Xanthine ion-coupled transport, EC 2.A.40.-.-
   XAN [extracellular space] + H+ [extracellular space] <-> H+ [c0lr] + XAN [c0lr]
   Genes: fig|6666666.1104740.peg.1191

118. allantoin transport in via proton symport
   Allantoin [extracellular space] + H+ [extracellular space] <-> Allantoin [c0lr] + H+ [c0lr]
   Genes: fig|6666666.1104740.peg.568

119. riboflavin transport in via proton symport
   H+ [extracellular space] + Riboflavin [extracellular space] <-> H+ [c0lr] + Riboflavin [c0lr]
   Genes: fig|6666666.1104740.peg.866

120. D alanine transport via proton symport, EC 2.A.3.1.-
   D-Alanine [extracellular space] + H+ [extracellular space] <-> H+ [c0lr] + D-Alanine [c0lr]
   Genes: fig|6666666.1104740.peg.1875 or fig|6666666.1104740.peg.1008 or fig|6666666.1104740.peg.1492 or fig|6666666.1104740.peg.912 or fig|6666666.1104740.peg.1874 or (unknown gene and (fig|6666666.1104740.peg.1875 or fig|6666666.1104740.peg.1008 or fig|6666666.1104740.peg.1492 or fig|6666666.1104740.peg.912 or fig|6666666.1104740.peg.1874))

121. cytosine transport in via proton symport
   Cytosine [extracellular space] + H+ [extracellular space] <-> H+ [c0lr] + Cytosine [c0lr]
   Genes: fig|6666666.1104740.peg.568

122. Thiamine transporter
   H+ [extracellular space] + Thiamin [extracellular space] <-> Thiamin [c0lr] + H+ [c0lr]
   Genes: fig|6666666.1104740.peg.568

123. L-lysine reversible transport via proton symport
   L-Lysine [extracellular space] + H+ [extracellular space] <-> L-Lysine [c0lr] + H+ [c0lr]
   Genes: fig|6666666.1104740.peg.397

124. ATP phosphohydrolase ferric ion transporting, EC 3.6.3.30, 7.2.2.e
   H2O [c0lr] + ATP [c0lr] + fe3 [extracellular space] -> fe3 [c0lr] + ADP [c0lr] + Phosphate [c0lr] + H+ [c0lr]
   Genes: unknown gene

125. Proton sodium antiport
   H+ [c0lr] + Na+ [extracellular space] <-> Na+ [c0lr] + H+ [extracellular space]
   Genes: fig|6666666.1104740.peg.97

126. manganese transport in via proton symport, EC 2.A.55.-.-
   Mn2+ [extracellular space] + H+ [extracellular space] -> Mn2+ [c0lr] + H+ [c0lr]
   Genes: fig|6666666.1104740.peg.865

127. L-methionine S-oxide transport via ABC system
   H2O [c0lr] + ATP [c0lr] + L-Methionine S-oxide [extracellular space] -> L-Methionine S-oxide [c0lr] + ADP [c0lr] + Phosphate [c0lr] + H+ [c0lr]
   Genes: (fig|6666666.1104740.peg.697 or fig|6666666.1104740.peg.436) and (fig|6666666.1104740.peg.698 or fig|6666666.1104740.peg.434) and unknown gene

128. Mercury (Hg+2) ABC transporter
   Hg2+ [c0lr] + H2O [c0lr] + ATP [c0lr] -> ADP [c0lr] + Phosphate [c0lr] + H+ [c0lr] + Hg2+ [extracellular space]
   Genes: fig|6666666.1104740.peg.1206 or fig|6666666.1104740.peg.1382 or fig|6666666.1104740.peg.342 or fig|6666666.1104740.peg.1180

129. D glucose transport via PEP Pyr PTS
   D-Glucose [extracellular space] + Phosphoenolpyruvate [c0lr] -> Pyruvate [c0lr] + D-glucose-6-phosphate [c0lr]
   Genes: unknown genes and (fig|6666666.1104740.peg.1959) and unknown gene) or ((fig|6666666.1104740.peg.174) and (fig|6666666.1104740.peg.174)) Closed in the default model.

130. Hypoxanthine ion-coupled transport
   H+ [extracellular space] + HYXN [extracellular space] <-> H+ [c0lr] + HYXN [c0lr]
   Genes: fig|6666666.1104740.peg.561

131. Biotin ABC transporter
   H2O [c0lr] + ATP [c0lr] + BIOT [extracellular space] -> BIOT [c0lr] + ADP [c0lr] + Phosphate [c0lr] + H+ [c0lr]
   Genes: fig|6666666.1104740.peg.69

132. O2 transport via diffusion
   O2 [extracellular space] <-> O2 [c0lr]
   Genes: unknown gene

133. Uracil permease, EC 2.A.40.-.-
   H+ [extracellular space] + Uracil [extracellular space] <-> H+ [c0lr] + Uracil [c0lr]
   Genes: fig|6666666.1104740.peg.568

134. Potassium uptake, EC 1.A.1.-.-
   K+ [extracellular space] <-> K+ [c0lr]
   Genes: fig|6666666.1104740.peg.932

135. thiamine transport via ABC system, EC 7.6.2.p
   H2O [c0lr] + ATP [c0lr] + Thiamin [extracellular space] -> ADP [c0lr] + Phosphate [c0lr] + H+ [c0lr] + Thiamin [c0lr]
   Genes: (fig|6666666.1104740.peg.1799) and (fig|6666666.1104740.peg.1800) and unknown gene

136. cellobiose transport via PEP:Pyr PTS
   Phosphoenolpyruvate [c0lr] + CELB [extracellular space] -> Pyruvate [c0lr] + cellobiose 6-phoshate [c0lr]
   Genes: ((fig|6666666.1104740.peg.404 or fig|6666666.1104740.peg.374) and (fig|6666666.1104740.peg.372 or fig|6666666.1104740.peg.1521)) or fig|6666666.1104740.peg.403 or fig|6666666.1104740.peg.373 Closed in the default model.

137. CO2 transporter via diffusion
   CO2 [extracellular space] <-> CO2 [c0lr]
   Genes: unknown gene

138. oligopeptide transporting ATPase, EC 3.6.3.23, 3.A.1.5.-
   H2O [c0lr] + ATP [c0lr] + Cys-Gly [extracellular space] -> Phosphate [c0lr] + Cys-Gly [c0lr] + H+ [c0lr] + ADP [c0lr]
   Genes: unknown gene

139. folate transport via proton simport
   H+ [extracellular space] + Folate [extracellular space] -> H+ [c0lr] + Folate [c0lr]
   Genes: unknown gene

140. chlorideion transport out via diffusion
   Cl- [extracellular space] -> Cl- [c0lr]
   Genes: unknown gene

141. Gly-Leu ABC transporters, EC 3.A.1.5.-
   Gly-Leu [extracellular space] + ATP [c0lr] + H2O [c0lr] -> Gly-Leu [c0lr] + Phosphate [c0lr] + H+ [c0lr] + ADP [c0lr]
   Genes: unknown gene

142. CoA transporter
   CoA [extracellular space] -> CoA [c0lr]
   Genes: unknown gene

143. oxidized glutathione irreversible uniport
   Oxidized glutathione [extracellular space] -> Oxidized glutathione [c0lr]
   Genes: unknown gene

144. Heme transport via ABC system
   ATP [c0lr] + Heme [extracellular space] + H2O [c0lr] -> Heme [c0lr] + ADP [c0lr] + H+ [c0lr] + Phosphate [c0lr]
   Genes: unknown gene Closed in the default model.

145. L-valine transport in via proton symport
   L-Valine [extracellular space] + H+ [extracellular space] -> L-Valine [c0lr] + H+ [c0lr]
   Genes: unknown gene

146. calcium transport in/out via proton antiporter, EC 2.A.19.-.-
   Ca2+ [extracellular space] -> Ca2+ [c0lr]
   Genes: unknown gene

147. Branched chain amino acid:H+ symporter (Isoleucine)
   L-Isoleucine [extracellular space] + H+ [extracellular space] -> H+ [c0lr] + L-Isoleucine [c0lr]
   Genes: unknown gene

148. L-tryptophan transport in via proton symport, EC 2.A.3.1.-
   L-Tryptophan [extracellular space] + H+ [extracellular space] -> L-Tryptophan [c0lr] + H+ [c0lr]
   Genes: unknown gene

149. Menaquinone transport
   Menaquinone 7 [extracellular space] -> Menaquinone 7 [c0lr]
   Genes: unknown gene

150. sulfate transport in via proton symport, EC 2.A.53.-.-
   Sulfate [extracellular space] + H+ [extracellular space] -> Sulfate [c0lr] + H+ [c0lr]
   Genes: unknown gene

151. Gly-Phe ABC transporters, EC 3.A.1.5.-
   H2O [c0lr] + ATP [c0lr] + Gly-Phe [extracellular space] -> ADP [c0lr] + H+ [c0lr] + Phosphate [c0lr] + Gly-Phe [c0lr]
   Genes: unknown gene

152. spermidine transport via ABC system, EC 3.6.3.31
   H2O [c0lr] + ATP [c0lr] + Spermidine [extracellular space] -> Spermidine [c0lr] + ADP [c0lr] + H+ [c0lr] + Phosphate [c0lr]
   Genes: unknown gene

153. TYRt6, EC 2.A.3.1.-
   L-Tyrosine [extracellular space] + H+ [extracellular space] -> H+ [c0lr] + L-Tyrosine [c0lr]
   Genes: unknown gene

154. NADH dehydrogenase (demethylmenaquinone-8 & 2.8 protons), EC 1.6.5.3
   NAD [c0lr] + 2.8 H+ [extracellular space] + 2-Demethylmenaquinol 8 [c0lr] -> 2-Demethylmenaquinone 8 [c0lr] + NADH [c0lr] + 3.8 H+ [c0lr]
   Genes: unknown gene

155. Octadecanoate transport via proton symport
   H+ [extracellular space] + ocdca [extracellular space] -> H+ [c0lr] + ocdca [c0lr]
   Genes: unknown gene

156. rxn Glucose TRANS 2
   D-Glucose [extracellular space] <-> D-Glucose [c0lr]

157. rxn H2S TRANS 2
   H2S [extracellular space] <-> H2S [c0lr]

158. rxn cpd00009 TRANS 2
   Phosphate [extracellular space] <-> Phosphate [c0lr]

159. rxn N2 TRANS 2
   N2 [extracellular space] <-> N2 [c0lr]

160. Community_biomass
   0.5 Biomass [c0bf] + 0.5 Biomass [c0lr] -> Biomass [cytosol]

161. Copper transport via ABC system
   Cu2+ [extracellular space] + H2O [c0bf] + ATP [c0bf] -> Cu2+ [c0bf] + ADP [c0bf] + Phosphate [c0bf] + H+ [c0bf]
   Genes: fig|6666666.1032887.peg.1150 or fig|6666666.1032887.peg.3390 or fig|6666666.1032887.peg.3184 or fig|6666666.1032887.peg.83

162. Copper transporting ATPase, EC 3.6.3.-, 3.6.3.4, 3.A.3.-.-
   H2O [c0bf] + ATP [c0bf] + Cu2+ [c0bf] -> ADP [c0bf] + Phosphate [c0bf] + Cu2+ [extracellular space] + H+ [c0bf]
   Genes: fig|6666666.1032887.peg.3184 or fig|6666666.1032887.peg.83 or fig|6666666.1032887.peg.1150 or fig|6666666.1032887.peg.3390

163. Copper transport via ABC system
   H2O [c0lr] + ATP [c0lr] + Cu2+ [extracellular space] -> Cu2+ [c0lr] + ADP [c0lr] + Phosphate [c0lr] + H+ [c0lr]
   Genes: fig|6666666.1104740.peg.1382 or fig|6666666.1104740.peg.1206 or fig|6666666.1104740.peg.1180 or fig|6666666.1104740.peg.342

164. Copper transporting ATPase, EC 3.6.3.-, 3.6.3.4, 3.A.3.-.-
   H2O [c0lr] + ATP [c0lr] + Cu2+ [c0lr] -> ADP [c0lr] + Phosphate [c0lr] + Cu2+ [extracellular space] + H+ [c0lr]
   Genes: fig|6666666.1104740.peg.1180 or fig|6666666.1104740.peg.342 or fig|6666666.1104740.peg.1382 or fig|6666666.1104740.peg.1206

165. Mg2 plus importing ATPase, EC 3.6.3.2, 7.2.2.m
   Mg [extracellular space] + H2O [c0bf] + ATP [c0bf] -> Mg [c0bf] + ADP [c0bf] + Phosphate [c0bf] + H+ [c0bf]
   Genes: unknown gene

166. magnesium transport in/out via permease (no H+), EC 1.A.35.-.-
   Mg [c0bf] <-> Mg [extracellular space]
   Genes: fig|6666666.1032887.peg.1992

167. Mg2 plus importing ATPase, EC 3.6.3.2, 7.2.2.m
   H2O [c0lr] + ATP [c0lr] + Mg [extracellular space] -> Mg [c0lr] + ADP [c0lr] + Phosphate [c0lr] + H+ [c0lr]
   Genes: unknown gene

168. magnesium transport in/out via permease (no H+), EC 1.A.35.-.-
   Mg [c0lr] <-> Mg [extracellular space]
   Genes: fig|6666666.1104740.peg.1951

169. monosaccharide transporting ATPase, EC 3.6.3.17
   D-Ribose [extracellular space] + H2O [c0bf] + ATP [c0bf] -> ADP [c0bf] + Phosphate [c0bf] + H+ [c0bf] + D-Ribose [c0bf]
   Genes: unknown genes and (fig|6666666.1032887.peg.3711)

170. D-ribose transport out via ABC system, EC 3.A.1.2.-
   H2O [c0bf] + ATP [c0bf] + D-Ribose [c0bf] -> ADP [c0bf] + Phosphate [c0bf] + H+ [c0bf] + D-Ribose [extracellular space]
   Genes: unknown genes and (fig|6666666.1032887.peg.3711)

Genes: fig|6666666.1032887.peg.688, fig|6666666.1032887.peg.684, fig|6666666.1032887.peg.721, fig|6666666.1032887.peg.3148, fig|6666666.1032887.peg.722, fig|6666666.1032887.peg.3147, fig|6666666.1032887.peg.3184, fig|6666666.1032887.peg.83, fig|6666666.1032887.peg.1150, fig|6666666.1032887.peg.3390, fig|6666666.1032887.peg.2751, fig|6666666.1032887.peg.602, fig|6666666.1032887.peg.2502, fig|6666666.1032887.peg.822, fig|6666666.1032887.peg.3694, fig|6666666.1032887.peg.2175, fig|6666666.1032887.peg.2180, fig|6666666.1032887.peg.600, fig|6666666.1032887.peg.1796, fig|6666666.1032887.peg.1253, fig|6666666.1032887.peg.3920, fig|6666666.1032887.peg.2758, fig|6666666.1032887.peg.2290, fig|6666666.1032887.peg.1144, fig|6666666.1032887.peg.739, fig|6666666.1032887.peg.1934, fig|6666666.1032887.peg.1306, fig|6666666.1032887.peg.1972, fig|6666666.1032887.peg.2981, fig|6666666.1032887.peg.1812, fig|6666666.1032887.peg.857, fig|6666666.1032887.peg.2189, fig|6666666.1032887.peg.525, fig|6666666.1032887.peg.3711, fig|6666666.1032887.peg.453, fig|6666666.1032887.peg.3504, fig|6666666.1032887.peg.1963, fig|6666666.1032887.peg.2001, fig|6666666.1032887.peg.1992, fig|6666666.1032887.peg.3260, fig|6666666.1032887.peg.523, fig|6666666.1032887.peg.3135, fig|6666666.1032887.peg.1470, fig|6666666.1032887.peg.682, fig|6666666.1032887.peg.2816, fig|6666666.1104740.peg.697, fig|6666666.1104740.peg.436, fig|6666666.1104740.peg.434, fig|6666666.1104740.peg.698, fig|6666666.1104740.peg.342, fig|6666666.1104740.peg.1180, fig|6666666.1104740.peg.1206, fig|6666666.1104740.peg.1382, fig|6666666.1104740.peg.1874, fig|6666666.1104740.peg.1008, fig|6666666.1104740.peg.1492, fig|6666666.1104740.peg.912, fig|6666666.1104740.peg.1875, fig|6666666.1104740.peg.1959, fig|6666666.1104740.peg.1694, fig|6666666.1104740.peg.428, fig|6666666.1104740.peg.429, fig|6666666.1104740.peg.1935, fig|6666666.1104740.peg.1427, fig|6666666.1104740.peg.1428, fig|6666666.1104740.peg.174, fig|6666666.1104740.peg.1887, fig|6666666.1104740.peg.147, fig|6666666.1104740.peg.170, fig|6666666.1104740.peg.1191, fig|6666666.1104740.peg.568, fig|6666666.1104740.peg.866, fig|6666666.1104740.peg.1862, fig|6666666.1104740.peg.1757, fig|6666666.1104740.peg.1756, fig|6666666.1104740.peg.1755, fig|6666666.1104740.peg.1753, fig|6666666.1104740.peg.1754, fig|6666666.1104740.peg.397, fig|6666666.1104740.peg.97, fig|6666666.1104740.peg.865, fig|6666666.1104740.peg.1951, fig|6666666.1104740.peg.561, fig|6666666.1104740.peg.69, fig|6666666.1104740.peg.932, fig|6666666.1104740.peg.1799, fig|6666666.1104740.peg.1800, fig|6666666.1104740.peg.404, fig|6666666.1104740.peg.374, fig|6666666.1104740.peg.372, fig|6666666.1104740.peg.1521, fig|6666666.1104740.peg.403, fig|6666666.1104740.peg.373

Subsystem: Transport